One subsystem of filtered-Reactions.tbl (DriesClose/Validation-PaRMMoSaHN), a genome-scale metabolic model of an organism or community that the file does not name: 7 reactions and 3 genes.

1. L-Aspartate:2-oxoglutarate aminotransferase, EC 2.6.1.1
   2-Oxoglutarate + L-Aspartate <-> L-Glutamate + Oxaloacetate  (cytosol)
   Genes: EGBHEG_00200 or EGBHEG_09735 or EGBHEG_10665

2. L-Phenylalanine:2-oxoglutarate aminotransferase, EC 2.6.1.1, 2.6.1.57, 2.6.1.27
   2-Oxoglutarate + L-Phenylalanine <-> L-Glutamate + Phenylpyruvate  (cytosol)
   Genes: EGBHEG_00200 or EGBHEG_09735 or EGBHEG_10665

3. L-Tyrosine:2-oxoglutarate aminotransferase, EC 2.6.1.1
   2-Oxoglutarate + L-Tyrosine <-> L-Glutamate + p-hydroxyphenylpyruvate  (cytosol)
   Genes: EGBHEG_00200 or EGBHEG_09735 or EGBHEG_10665

4. L-Cysteine:2-oxoglutarate aminotransferase, EC 2.6.1.1
   2-Oxoglutarate + L-Cysteine <-> L-Glutamate + Mercaptopyruvate  (cytosol)
   Genes: EGBHEG_00200 or EGBHEG_09735 or EGBHEG_10665

5. L-Cysteate:2-oxoglutarate aminotransferase, EC 2.6.1.1
   2-Oxoglutarate + L-Cysteate <-> L-Glutamate + 3-Sulfopyruvate  (cytosol)
   Genes: EGBHEG_00200 or EGBHEG_09735 or EGBHEG_10665

6. 3-Sulfino-L-alanine:2-oxoglutarate aminotransferase, EC 2.6.1.1
   2-Oxoglutarate + 3-Sulfinoalanine <-> L-Glutamate + 3-Sulfinopyruvate  (cytosol)
   Genes: EGBHEG_00200 or EGBHEG_09735 or EGBHEG_10665

7. L-erythro-4-Hydroxyglutamate:2-oxoglutarate aminotransferase, EC 2.6.1.1
   2-Oxoglutarate + (2S,4R)-2-amino-4-hydroxypentanedioate <-> L-Glutamate + (2R)-2-hydroxy-4-oxopentanedioate  (cytosol)
   Genes: EGBHEG_00200 or EGBHEG_09735 or EGBHEG_10665

Genes: EGBHEG_00200, EGBHEG_09735, EGBHEG_10665

Subsystem: sulfolactate degradation III